Lreu_py_te (Lactobacillus_reuteri_MM41A_GEM): Amino acids and related molecules
Organism: Limosilactobacillus reuteri
4 reactions and 4 genes.
The model file names no subsystems; reactions are grouped by the subsystem or pathway that their identifiers have in BiGG, VMH, KEGG or MetaCyc, so a group may be only a fragment of its pathway.

reaction | equation | compartment | EC | gene rule | PMID
FMETDF: formylmethionine deformylase | N Formyl L methionine + H2O => Formate + L-Methionine | cytosol | 3.5.1.31 | MBLCLPDI_01359 or MBLCLPDI_00712 | -
APATi: Tetrahydrodipicolinate acetyltransferase | Acetyl-CoA + H2O + 2,3,4,5-Tetrahydrodipicolinate <=> N Acetyl L 2 amino 6 oxopimelate + CoA | cytosol | 2.3.1.-, 2.3.1.89 | MBLCLPDI_00695 | -
FMETDF_iNF517: Formylmethionine deformylase | N Formyl L methionine + H2O => Formate + L-Methionine | cytosol | 3.5.1.31 | MBLCLPDI_00712 | -
OCBT_1: Ornithine carbamoyltransferase | Carbamoyl phosphate + L_Ornithine <=> L-Citrulline + H+ + phosphate | cytosol | 2.1.3.3 | MBLCLPDI_00468 | -